blankName (saracardoso/Metabolic_Models): Transport reactions (part 21 of 21)
Organism: Homo sapiens
4034 reactions and 586 genes.

reaction | equation | compartment | EC | gene rule | PMID
MAR11636: Transport of Sphingomyelin (D18:1/18:0) | Sm (D18:1/18:0), Sphingomyelin [cytosol] → Sm (D18:1/18:0), Sphingomyelin [extracellular] | several | - | - | - Closed in the default model.
MAR11709: Transport of Sphingomyelin (D18:1/18:0), Vescicular | Sm (D18:1/18:0), Sphingomyelin [extracellular] → Sm (D18:1/18:0), Sphingomyelin [cytosol] | several | - | - | 11581500, 10856719 Closed in the default model.
MAR11708: Transport of Sphingomyelin (D18:1/18:0), Active | ATP [cytosol] + H2O [cytosol] + Sm (D18:1/18:0), Sphingomyelin [cytosol] → ADP [cytosol] + H+ [cytosol] + Pi [cytosol] + Sm (D18:1/18:0), Sphingomyelin [extracellular] | several | 3.6.3.44 | ABCB1 or ABCC1 | - Closed in the default model.
MAR11637: Transport of Sphingomyelin (D18:1/18:1) | Sm (D18:1/18:1), Sphingomyelin [cytosol] → Sm (D18:1/18:1), Sphingomyelin [extracellular] | several | - | - | - Closed in the default model.
MAR11711: Transport of Sphingomyelin (D18:1/18:1), Vescicular | Sm (D18:1/18:1), Sphingomyelin [extracellular] → Sm (D18:1/18:1), Sphingomyelin [cytosol] | several | - | - | 11581500, 10856719 Closed in the default model.
MAR11710: Transport of Sphingomyelin (D18:1/18:1), Active | ATP [cytosol] + H2O [cytosol] + Sm (D18:1/18:1), Sphingomyelin [cytosol] → ADP [cytosol] + H+ [cytosol] + Pi [cytosol] + Sm (D18:1/18:1), Sphingomyelin [extracellular] | several | 3.6.3.44 | ABCB1 or ABCC1 | - Closed in the default model.
MAR11638: Transport of Sphingomyelin (D18:1/20:0) | Sm (D18:1/20:0), Sphingomyelin [cytosol] → Sm (D18:1/20:0), Sphingomyelin [extracellular] | several | - | - | - Closed in the default model.
MAR11713: Transport of Sphingomyelin (D18:1/20:0), Vescicular | Sm (D18:1/20:0), Sphingomyelin [extracellular] → Sm (D18:1/20:0), Sphingomyelin [cytosol] | several | - | - | 11581500, 10856719 Closed in the default model.
MAR11712: Transport of Sphingomyelin (D18:1/20:0), Active | ATP [cytosol] + H2O [cytosol] + Sm (D18:1/20:0), Sphingomyelin [cytosol] → ADP [cytosol] + H+ [cytosol] + Pi [cytosol] + Sm (D18:1/20:0), Sphingomyelin [extracellular] | several | 3.6.3.44 | ABCB1 or ABCC1 | - Closed in the default model.
MAR11639: Transport of Sphingomyelin (D18:1/20:1) | Sm (D18:1/20:1), Sphingomyelin [cytosol] → Sm (D18:1/20:1), Sphingomyelin [extracellular] | several | - | - | - Closed in the default model.
MAR11715: Transport of Sphingomyelin (D18:1/20:1), Vescicular | Sm (D18:1/20:1), Sphingomyelin [extracellular] → Sm (D18:1/20:1), Sphingomyelin [cytosol] | several | - | - | 11581500, 10856719 Closed in the default model.
MAR11714: Transport of Sphingomyelin (D18:1/20:1), Active | ATP [cytosol] + H2O [cytosol] + Sm (D18:1/20:1), Sphingomyelin [cytosol] → ADP [cytosol] + H+ [cytosol] + Pi [cytosol] + Sm (D18:1/20:1), Sphingomyelin [extracellular] | several | 3.6.3.44 | ABCB1 or ABCC1 | - Closed in the default model.
MAR11640: Transport of Sphingomyelin (D18:1/21:0) | Sm (D18:1/21:0), Sphingomyelin [cytosol] → Sm (D18:1/21:0), Sphingomyelin [extracellular] | several | - | - | - Closed in the default model.
MAR11717: Transport of Sphingomyelin (D18:1/21:0), Vescicular | Sm (D18:1/21:0), Sphingomyelin [extracellular] → Sm (D18:1/21:0), Sphingomyelin [cytosol] | several | - | - | 11581500, 10856719 Closed in the default model.
MAR11716: Transport of Sphingomyelin (D18:1/21:0), Active | ATP [cytosol] + H2O [cytosol] + Sm (D18:1/21:0), Sphingomyelin [cytosol] → ADP [cytosol] + H+ [cytosol] + Pi [cytosol] + Sm (D18:1/21:0), Sphingomyelin [extracellular] | several | 3.6.3.44 | ABCB1 or ABCC1 | - Closed in the default model.
MAR11641: Transport of Sphingomyelin (D18:1/22:0) | Sm (D18:1/22:0), Sphingomyelin [cytosol] → Sm (D18:1/22:0), Sphingomyelin [extracellular] | several | - | - | - Closed in the default model.
MAR11719: Transport of Sphingomyelin (D18:1/22:0), Vescicular Transport | Sm (D18:1/22:0), Sphingomyelin [extracellular] → Sm (D18:1/22:0), Sphingomyelin [cytosol] | several | - | - | 11581500, 10856719 Closed in the default model.
MAR11718: Transport of Sphingomyelin (D18:1/22:0), Active Transport | ATP [cytosol] + H2O [cytosol] + Sm (D18:1/22:0), Sphingomyelin [cytosol] → ADP [cytosol] + H+ [cytosol] + Pi [cytosol] + Sm (D18:1/22:0), Sphingomyelin [extracellular] | several | 3.6.3.44 | ABCB1 or ABCC1 | - Closed in the default model.
MAR11642: Transport of Sphingomyelin (D18:1/22:1) | Sm (D18:1/22:1), Sphingomyelin [cytosol] → Sm (D18:1/22:1), Sphingomyelin [extracellular] | several | 2.3.1.13 | - | - Closed in the default model.
MAR11721: Transport of Sphingomyelin (D18:1/22:1), Vescicular | Sm (D18:1/22:1), Sphingomyelin [extracellular] → Sm (D18:1/22:1), Sphingomyelin [cytosol] | several | - | - | 11581500, 10856719 Closed in the default model.
MAR11720: Transport of Sphingomyelin (D18:1/22:1), Active | ATP [cytosol] + H2O [cytosol] + Sm (D18:1/22:1), Sphingomyelin [cytosol] → ADP [cytosol] + H+ [cytosol] + Pi [cytosol] + Sm (D18:1/22:1), Sphingomyelin [extracellular] | several | 3.6.3.44 | ABCB1 or ABCC1 | - Closed in the default model.
MAR11643: Transport of Sphingomyelin (D18:1/23:0) | Sm (D18:1/23:0), Sphingomyelin [cytosol] → Sm (D18:1/23:0), Sphingomyelin [extracellular] | several | - | - | - Closed in the default model.
MAR11723: Transport of Sphingomyelin (D18:1/23:0), Vescicular | Sm (D18:1/23:0), Sphingomyelin [extracellular] → Sm (D18:1/23:0), Sphingomyelin [cytosol] | several | - | - | 11581500, 10856719 Closed in the default model.
MAR11722: Transport of Sphingomyelin (D18:1/23:0), Active | ATP [cytosol] + H2O [cytosol] + Sm (D18:1/23:0), Sphingomyelin [cytosol] → ADP [cytosol] + H+ [cytosol] + Pi [cytosol] + Sm (D18:1/23:0), Sphingomyelin [extracellular] | several | 3.6.3.44 | ABCB1 or ABCC1 | - Closed in the default model.
MAR11644: Transport of Sphingomyelin (D18:0/24:0) | Sm (D18:0/24:0), Sphingomyelin [cytosol] → Sm (D18:0/24:0), Sphingomyelin [extracellular] | several | - | - | - Closed in the default model.
MAR11725: Transport of Sphingomyelin (D18:0/24:0), Vescicular Transport | Sm (D18:0/24:0), Sphingomyelin [extracellular] → Sm (D18:0/24:0), Sphingomyelin [cytosol] | several | - | - | 11581500, 10856719 Closed in the default model.
MAR11724: Transport of Sphingomyelin (D18:0/24:0), Active Transport | ATP [cytosol] + H2O [cytosol] + Sm (D18:0/24:0), Sphingomyelin [cytosol] → ADP [cytosol] + H+ [cytosol] + Pi [cytosol] + Sm (D18:0/24:0), Sphingomyelin [extracellular] | several | 3.6.3.44 | ABCB1 or ABCC1 | - Closed in the default model.
MAR11645: Transport of Sphingomyelin (D18:0/25:0) | Sm (D18:0/25:0), Sphingomyelin [cytosol] → Sm (D18:0/25:0), Sphingomyelin [extracellular] | several | - | - | - Closed in the default model.
MAR11727: Transport of Sphingomyelin (D18:0/25:0), Vescicular Transport | Sm (D18:0/25:0), Sphingomyelin [extracellular] → Sm (D18:0/25:0), Sphingomyelin [cytosol] | several | - | - | 11581500, 10856719 Closed in the default model.
MAR11726: Transport of Sphingomyelin (D18:0/25:0), Active Transport | ATP [cytosol] + H2O [cytosol] + Sm (D18:0/25:0), Sphingomyelin [cytosol] → ADP [cytosol] + H+ [cytosol] + Pi [cytosol] + Sm (D18:0/25:0), Sphingomyelin [extracellular] | several | 3.6.3.44 | ABCB1 or ABCC1 | - Closed in the default model.
MAR11728: Transport of 2-Hydroxy-Isocaproate, Extracellular, Uptake | 2-Hydroxy-Isocaproate [extracellular] → 2-Hydroxy-Isocaproate [cytosol] | several | 3.6.3.44 | - | - Closed in the default model.
MAR11729: Transport of 2-Hydroxy-Isocaproate, Extracellular, Secretion | 2-Hydroxy-Isocaproate [cytosol] → 2-Hydroxy-Isocaproate [extracellular] | several | - | - | - Closed in the default model.
MAR11775: Facilitated Diffusion via Aquaporin into Extracellular Space | methylamine [cytosol] ⇌ methylamine [extracellular] | several | 3.6.3.44 | AQP8 | 15948717
MAR11803: Transport via Proton Antiport (Ammonium Transporter Rh Type C Or Type B) into Extracellular Space | H+ [cytosol] + methylamine [extracellular] → H+ [extracellular] + methylamine [cytosol] | several | - | RHBG or RHCG | - Closed in the default model.
MAR11808: Uptake via Octn2 Transporter into Extracellular Space | Na+ [extracellular] + hexadecenoylcarnitine(9) [extracellular] → hexadecenoylcarnitine(9) [cytosol] + Na+ [cytosol] | several | - | SLC1A5 or SLC22A5 | 9685390, 11306651 Closed in the default model.
MAR11948: Passive Diffusion into Extracellular Space | hexadecenoylcarnitine(9) [cytosol] ⇌ hexadecenoylcarnitine(9) [extracellular] | several | - | - | 26037250
MAR11815: Transport As Vitamin D | calcitriol [extracellular] → calcitriol [cytosol] | several | - | NPC1L1 or SCARB1 or CD36 | -
MAR11964: Assumed Passive Diffusion into Extracellular Space | calcitriol [cytosol] → calcitriol [extracellular] | several | - | - | - Closed in the default model.
MAR11986: Transport of Apo B, Extracellular | apoB100 [cytosol] → apoB100 [extracellular] | several | - | - | - Closed in the default model.
MAR11988: Transport of Apo B, Extracellular | apoB100 [extracellular] → apoB100 [cytosol] | several | - | - | - Closed in the default model.
MAR11989: Transport of Apo C1, Extracellular | apoC1 [cytosol] → apoC1 [extracellular] | several | - | - | - Closed in the default model.
MAR11991: Transport of Apo C1, Extracellular | apoC1 [extracellular] → apoC1 [cytosol] | several | - | - | - Closed in the default model.
MAR11992: Transport of Apo C2, Extracellular | apoC2 [cytosol] → apoC2 [extracellular] | several | - | - | - Closed in the default model.
MAR11994: Transport of Apo C2, Extracellular | apoC2 [extracellular] → apoC2 [cytosol] | several | - | - | - Closed in the default model.
MAR11995: Transport of Apo C3, Extracellular | apoC3 [cytosol] → apoC3 [extracellular] | several | - | - | - Closed in the default model.
MAR11997: Transport of Apo C3, Extracellular | apoC3 [extracellular] → apoC3 [cytosol] | several | - | - | - Closed in the default model.
MAR11998: Transport of Apo E, Extracellular | apoE [cytosol] → apoE [extracellular] | several | - | - | - Closed in the default model.
MAR12000: Transport of Apo E, Extracellular | apoE [extracellular] → apoE [cytosol] | several | - | - | - Closed in the default model.
MAR12142: 12-Dehydrocholic acid ABC bile acid transporter | ATP [cytosol] + H2O [cytosol] + 12-Dehydrocholic acid; 12-Oxodeoxycholic acid; 12oxo-3alpha,7alpha-Dihydroxy-5beta-cholan-24-oic acid [cytosol] → ADP [cytosol] + H+ [cytosol] + Pi [cytosol] + 12-Dehydrocholic acid; 12-Oxodeoxycholic acid; 12oxo-3alpha,7alpha-Dihydroxy-5beta-cholan-24-oic acid [extracellular] | several | - | ABCC2 or ABCB11 or ABCC3 or ABCC4 | 25210150, 26579438, 23506869 Closed in the default model.
MAR12143: 12-Dehydrocholic acid transport via bicarbonate countertransport | HCO3- [cytosol] + 12-Dehydrocholic acid; 12-Oxodeoxycholic acid; 12oxo-3alpha,7alpha-Dihydroxy-5beta-cholan-24-oic acid [extracellular] → HCO3- [extracellular] + 12-Dehydrocholic acid; 12-Oxodeoxycholic acid; 12oxo-3alpha,7alpha-Dihydroxy-5beta-cholan-24-oic acid [cytosol] | several | - | SLCO1B3 or SLCO1B1 or SLC51A or SLC51B | 25210150, 26579438 Closed in the default model.
MAR12144: 12-Dehydrocholic acid transport via sodium cotransport | 2 Na+ [extracellular] + 12-Dehydrocholic acid; 12-Oxodeoxycholic acid; 12oxo-3alpha,7alpha-Dihydroxy-5beta-cholan-24-oic acid [extracellular] → 2 Na+ [cytosol] + 12-Dehydrocholic acid; 12-Oxodeoxycholic acid; 12oxo-3alpha,7alpha-Dihydroxy-5beta-cholan-24-oic acid [cytosol] | several | - | SLC10A1 or SLC10A2 | 25210150, 26579438 Closed in the default model.
MAR12147: 3-Dehydrochenodeoxycholic acid ABC bile acid transporter | ATP [cytosol] + H2O [cytosol] + 3-Dehydrochenodeoxychollyc acid; 7oxo-3alpha-hydroxy-5beta-cholan-24-oic acid [cytosol] → ADP [cytosol] + H+ [cytosol] + Pi [cytosol] + 3-Dehydrochenodeoxychollyc acid; 7oxo-3alpha-hydroxy-5beta-cholan-24-oic acid [extracellular] | several | - | ABCC2 or ABCB11 or ABCC3 or ABCC4 | 25210150, 26579438, 23506869 Closed in the default model.
MAR12148: 3-Dehydrochenodeoxycholic acid transport via bicarbonate countertransport | HCO3- [cytosol] + 3-Dehydrochenodeoxychollyc acid; 7oxo-3alpha-hydroxy-5beta-cholan-24-oic acid [extracellular] → HCO3- [extracellular] + 3-Dehydrochenodeoxychollyc acid; 7oxo-3alpha-hydroxy-5beta-cholan-24-oic acid [cytosol] | several | - | SLCO1B3 or SLCO1B1 or SLC51A or SLC51B | 25210150, 26579438 Closed in the default model.
MAR12149: 3-Dehydrochenodeoxycholic acid transport via sodium cotransport | 2 Na+ [extracellular] + 3-Dehydrochenodeoxychollyc acid; 7oxo-3alpha-hydroxy-5beta-cholan-24-oic acid [extracellular] → 2 Na+ [cytosol] + 3-Dehydrochenodeoxychollyc acid; 7oxo-3alpha-hydroxy-5beta-cholan-24-oic acid [cytosol] | several | - | SLC10A1 or SLC10A2 | 25210150, 26579438 Closed in the default model.
MAR12150: 3-Dehydrocholic acid  ABC bile acid transporter | ATP [cytosol] + H2O [cytosol] + 3-Dehydrocholic acid; 3oxo-7alpha,12alpha-Dihydroxy-5beta-cholan-24-oic acid [cytosol] → ADP [cytosol] + H+ [cytosol] + Pi [cytosol] + 3-Dehydrocholic acid; 3oxo-7alpha,12alpha-Dihydroxy-5beta-cholan-24-oic acid [extracellular] | several | - | ABCC2 or ABCB11 or ABCC3 or ABCC4 | 25210150, 26579438, 23506869 Closed in the default model.
MAR12151: 3-Dehydrocholic acid  transport via bicarbonate countertransport | HCO3- [cytosol] + 3-Dehydrocholic acid; 3oxo-7alpha,12alpha-Dihydroxy-5beta-cholan-24-oic acid [extracellular] → HCO3- [extracellular] + 3-Dehydrocholic acid; 3oxo-7alpha,12alpha-Dihydroxy-5beta-cholan-24-oic acid [cytosol] | several | - | SLCO1B3 or SLCO1B1 or SLC51A or SLC51B | 25210150, 26579438 Closed in the default model.
MAR12152: 3-Dehydrocholic acid  transport via sodium cotransport | 2 Na+ [extracellular] + 3-Dehydrocholic acid; 3oxo-7alpha,12alpha-Dihydroxy-5beta-cholan-24-oic acid [extracellular] → 2 Na+ [cytosol] + 3-Dehydrocholic acid; 3oxo-7alpha,12alpha-Dihydroxy-5beta-cholan-24-oic acid [cytosol] | several | - | SLC10A1 or SLC10A2 | 25210150, 26579438 Closed in the default model.
MAR12153: 3-dehydro-deoxycholic acid ABC bile acid transporter | ATP [cytosol] + H2O [cytosol] + 3-dehydro-Deoxycholate [cytosol] → ADP [cytosol] + H+ [cytosol] + Pi [cytosol] + 3-dehydro-Deoxycholate [extracellular] | several | - | ABCC2 or ABCB11 or ABCC3 | 25210150, 26579438 Closed in the default model.
MAR12155: 3-dehydro-deoxycholic acid transport via bicarbonate countertransport | HCO3- [cytosol] + 3-dehydro-Deoxycholate [extracellular] → HCO3- [extracellular] + 3-dehydro-Deoxycholate [cytosol] | several | - | SLCO1B3 or SLCO1B1 or SLC51A or SLC51B | 25210150, 26579438 Closed in the default model.
MAR12156: 3-dehydro-deoxycholic acid transport via sodium cotransport | 2 Na+ [extracellular] + 3-dehydro-Deoxycholate [extracellular] → 2 Na+ [cytosol] + 3-dehydro-Deoxycholate [cytosol] | several | - | SLC10A1 or SLC10A2 | 25210150, 26579438 Closed in the default model.
MAR12157: 3-dehydro-lithocholic acid ABC bile acid transporter | ATP [cytosol] + H2O [cytosol] + 3-dehydro-Lithocholate [cytosol] → ADP [cytosol] + H+ [cytosol] + Pi [cytosol] + 3-dehydro-Lithocholate [extracellular] | several | - | ABCC2 or ABCB11 or ABCC3 | 25210150, 26579438 Closed in the default model.
MAR12159: 3-dehydro-lithocholic acid transport via bicarbonate countertransport | HCO3- [cytosol] + 3-dehydro-Lithocholate [extracellular] → HCO3- [extracellular] + 3-dehydro-Lithocholate [cytosol] | several | - | SLCO1B3 or SLCO1B1 or SLC51A or SLC51B | 25210150, 26579438 Closed in the default model.
MAR12160: 3-dehydro-lithocholic acid transport via sodium cotransport | 2 Na+ [extracellular] + 3-dehydro-Lithocholate [extracellular] → 2 Na+ [cytosol] + 3-dehydro-Lithocholate [cytosol] | several | - | SLC10A1 or SLC10A2 | 25210150, 26579438 Closed in the default model.
MAR12161: 7-Dehydrochenodeoxycholic acid ABC bile acid transporter | ATP [cytosol] + H2O [cytosol] + 7-Dehydrochenodeoxycholic acid; 7oxo-3alpha-hydroxy-5beta-cholan-24-oic acid [cytosol] → ADP [cytosol] + H+ [cytosol] + Pi [cytosol] + 7-Dehydrochenodeoxycholic acid; 7oxo-3alpha-hydroxy-5beta-cholan-24-oic acid [extracellular] | several | - | ABCC2 or ABCB11 or ABCC3 or ABCC4 | 25210150, 26579438, 23506869 Closed in the default model.
MAR12162: 7-Dehydrochenodeoxycholic acid transport via bicarbonate countertransport | HCO3- [cytosol] + 7-Dehydrochenodeoxycholic acid; 7oxo-3alpha-hydroxy-5beta-cholan-24-oic acid [extracellular] → HCO3- [extracellular] + 7-Dehydrochenodeoxycholic acid; 7oxo-3alpha-hydroxy-5beta-cholan-24-oic acid [cytosol] | several | - | SLCO1B3 or SLCO1B1 or SLC51A or SLC51B | 25210150, 26579438 Closed in the default model.
MAR12163: 7-Dehydrochenodeoxycholic acid transport via sodium cotransport | 2 Na+ [extracellular] + 7-Dehydrochenodeoxycholic acid; 7oxo-3alpha-hydroxy-5beta-cholan-24-oic acid [extracellular] → 2 Na+ [cytosol] + 7-Dehydrochenodeoxycholic acid; 7oxo-3alpha-hydroxy-5beta-cholan-24-oic acid [cytosol] | several | - | SLC10A1 or SLC10A2 | 25210150, 26579438 Closed in the default model.
MAR12164: 7-Dehydrocholic acid ABC bile acid transporter | ATP [cytosol] + H2O [cytosol] + 7-Dehydrocholic acid; 7-Oxodeoxycholic acid; 7oxo-3alpha,12alpha-Dihydroxy-5beta-cholan-24-oic acid [cytosol] → ADP [cytosol] + H+ [cytosol] + Pi [cytosol] + 7-Dehydrocholic acid; 7-Oxodeoxycholic acid; 7oxo-3alpha,12alpha-Dihydroxy-5beta-cholan-24-oic acid [extracellular] | several | - | ABCC2 or ABCB11 or ABCC3 or ABCC4 | 25210150, 26579438, 23506869 Closed in the default model.
MAR12165: 7-Dehydrocholic acid transport via bicarbonate countertransport | HCO3- [cytosol] + 7-Dehydrocholic acid; 7-Oxodeoxycholic acid; 7oxo-3alpha,12alpha-Dihydroxy-5beta-cholan-24-oic acid [extracellular] → HCO3- [extracellular] + 7-Dehydrocholic acid; 7-Oxodeoxycholic acid; 7oxo-3alpha,12alpha-Dihydroxy-5beta-cholan-24-oic acid [cytosol] | several | - | SLCO1B3 or SLCO1B1 or SLC51A or SLC51B | 25210150, 26579438 Closed in the default model.
MAR12166: 7-Dehydrocholic acid transport via sodium cotransport | 2 Na+ [extracellular] + 7-Dehydrocholic acid; 7-Oxodeoxycholic acid; 7oxo-3alpha,12alpha-Dihydroxy-5beta-cholan-24-oic acid [extracellular] → 2 Na+ [cytosol] + 7-Dehydrocholic acid; 7-Oxodeoxycholic acid; 7oxo-3alpha,12alpha-Dihydroxy-5beta-cholan-24-oic acid [cytosol] | several | - | SLC10A1 or SLC10A2 | 25210150, 26579438 Closed in the default model.
MAR12171: Cholic acid 3-sulfate ABC bile acid transporter | ATP [cytosol] + H2O [cytosol] + Cholic acid 3-sulfate [cytosol] → ADP [cytosol] + H+ [cytosol] + Pi [cytosol] + Cholic acid 3-sulfate [extracellular] | several | - | ABCC2 or ABCC3 or ABCG2 or ABCC4 | 19131563, 25210150 Closed in the default model.
MAR12172: Cholic acid 3-sulfate transport via bicarbonate countertransport | HCO3- [cytosol] + Cholic acid 3-sulfate [extracellular] → HCO3- [extracellular] + Cholic acid 3-sulfate [cytosol] | several | - | SLCO1B3 or SLCO1B1 | 19131563 Closed in the default model.
MAR12184: Coprostanol ABC bile acid transporter | ATP [cytosol] + H2O [cytosol] + Coprostanol [cytosol] → ADP [cytosol] + H+ [cytosol] + Pi [cytosol] + Coprostanol [extracellular] | several | - | ABCC2 or ABCB11 or ABCC3 or ABCC4 | 25210150, 26579438, 23506869 Closed in the default model.
MAR12185: Coprostanol transport via bicarbonate countertransport | HCO3- [cytosol] + Coprostanol [extracellular] → HCO3- [extracellular] + Coprostanol [cytosol] | several | - | SLCO1B3 or SLCO1B1 or SLC51A or SLC51B | 25210150, 26579438 Closed in the default model.
MAR12186: Coprostanol transport via sodium cotransport | 2 Na+ [extracellular] + Coprostanol [extracellular] → 2 Na+ [cytosol] + Coprostanol [cytosol] | several | - | SLC10A1 or SLC10A2 | 25210150, 26579438 Closed in the default model.
MAR12195: Deoxycholic acid 3-sulfate ABC bile acid transporter | ATP [cytosol] + H2O [cytosol] + Deoxycholic acid 3-sulfate [cytosol] → ADP [cytosol] + H+ [cytosol] + Pi [cytosol] + Deoxycholic acid 3-sulfate [extracellular] | several | - | ABCC2 or ABCC3 or ABCG2 or ABCC4 | 19131563, 25210150 Closed in the default model.
MAR12196: Deoxycholic acid 3-sulfate transport via bicarbonate countertransport | HCO3- [cytosol] + Deoxycholic acid 3-sulfate [extracellular] → HCO3- [extracellular] + Deoxycholic acid 3-sulfate [cytosol] | several | - | SLCO1B3 or SLCO1B1 | 19131563 Closed in the default model.
MAR12234: Glycocholic acid 3-sulfate ABC bile acid transporter | ATP [cytosol] + H2O [cytosol] + Glycocholic acid 3-sulfate [cytosol] → ADP [cytosol] + H+ [cytosol] + Pi [cytosol] + Glycocholic acid 3-sulfate [extracellular] | several | - | ABCC2 or ABCC3 or ABCG2 or ABCC4 | 19131563, 25210150 Closed in the default model.
MAR12235: Glycocholic acid 3-sulfate transport via bicarbonate countertransport | HCO3- [cytosol] + Glycocholic acid 3-sulfate [extracellular] → HCO3- [extracellular] + Glycocholic acid 3-sulfate [cytosol] | several | - | SLCO1B3 or SLCO1B1 | 19131563 Closed in the default model.
MAR12237: Glycochenodeoxycholic acid 3-sulfate ABC bile acid transporter | ATP [cytosol] + H2O [cytosol] + Glycochenodeoxycholic acid 3-sulfate [cytosol] → ADP [cytosol] + H+ [cytosol] + Pi [cytosol] + Glycochenodeoxycholic acid 3-sulfate [extracellular] | several | - | ABCC2 or ABCC3 or ABCG2 or ABCC4 | 19131563, 25210150 Closed in the default model.
MAR12238: Glycochenodeoxycholic acid 3-sulfate via bicarbonate countertransport | HCO3- [cytosol] + Glycochenodeoxycholic acid 3-sulfate [extracellular] → HCO3- [extracellular] + Glycochenodeoxycholic acid 3-sulfate [cytosol] | several | - | SLCO1B3 or SLCO1B1 | 19131563 Closed in the default model.
MAR12240: Glycodeoxycholic acid 3-sulfate ABC bile acid transporter | ATP [cytosol] + H2O [cytosol] + Glycodeoxycholic acid 3-sulfate [cytosol] → ADP [cytosol] + H+ [cytosol] + Pi [cytosol] + Glycodeoxycholic acid 3-sulfate [extracellular] | several | - | ABCC2 or ABCC3 or ABCG2 or ABCC4 | 19131563, 25210150 Closed in the default model.
MAR12241: Glycodeoxycholic acid 3-sulfate via bicarbonate countertransport | HCO3- [cytosol] + Glycodeoxycholic acid 3-sulfate [extracellular] → HCO3- [extracellular] + Glycodeoxycholic acid 3-sulfate [cytosol] | several | - | SLCO1B3 or SLCO1B1 | 19131563 Closed in the default model.
MAR12243: Glycoursodeoxycholic acid 3-sulfate ABC bile acid transporter | ATP [cytosol] + H2O [cytosol] + Glycoursodeoxycholic acid 3-sulfate [cytosol] → ADP [cytosol] + H+ [cytosol] + Pi [cytosol] + Glycoursodeoxycholic acid 3-sulfate [extracellular] | several | - | ABCC2 or ABCC3 or ABCG2 or ABCC4 | 19131563, 25210150 Closed in the default model.
MAR12244: Glycoursodeoxycholic acid 3-sulfate via bicarbonate countertransport | HCO3- [cytosol] + Glycoursodeoxycholic acid 3-sulfate [extracellular] → HCO3- [extracellular] + Glycoursodeoxycholic acid 3-sulfate [cytosol] | several | - | SLCO1B3 or SLCO1B1 | 19131563 Closed in the default model.
MAR12262: hyocholic acid ABC bile acid transporter | ATP [cytosol] + H2O [cytosol] + Hyocholic acid; gamma-Muricholate [cytosol] → ADP [cytosol] + H+ [cytosol] + Pi [cytosol] + Hyocholic acid; gamma-Muricholate [extracellular] | several | - | ABCC2 or ABCB11 or ABCC3 | 25210150, 26579438 Closed in the default model.
MAR12263: hyocholic acid transport via bicarbonate countertransport | HCO3- [cytosol] + Hyocholic acid; gamma-Muricholate [extracellular] → HCO3- [extracellular] + Hyocholic acid; gamma-Muricholate [cytosol] | several | - | SLCO1B3 or SLCO1B1 or SLC51A or SLC51B | 25210150, 26579438 Closed in the default model.
MAR12265: Bile salt transport (hyocholic acid) | Hyocholic acid; gamma-Muricholate [cytosol] → Hyocholic acid; gamma-Muricholate [endoplasmic reticulum] | several | - | - | 15975683 Closed in the default model.
MAR12264: hyocholic acid transport via sodium cotransport | 2 Na+ [extracellular] + Hyocholic acid; gamma-Muricholate [extracellular] → 2 Na+ [cytosol] + Hyocholic acid; gamma-Muricholate [cytosol] | several | - | SLC10A1 or SLC10A2 | 25210150, 26579438 Closed in the default model.
MAR12266: Isochenodeoxycholic acid ABC bile acid transporter | ATP [cytosol] + H2O [cytosol] + Isochenodeoxycholic acid; 3beta,7alpha-Dihydroxy-5beta-cholanic acid [cytosol] → ADP [cytosol] + H+ [cytosol] + Pi [cytosol] + Isochenodeoxycholic acid; 3beta,7alpha-Dihydroxy-5beta-cholanic acid [extracellular] | several | - | ABCC2 or ABCB11 or ABCC3 or ABCC4 | 25210150, 26579438, 23506869 Closed in the default model.
MAR12267: Isochenodeoxycholic acid transport via bicarbonate countertransport | HCO3- [cytosol] + Isochenodeoxycholic acid; 3beta,7alpha-Dihydroxy-5beta-cholanic acid [extracellular] → HCO3- [extracellular] + Isochenodeoxycholic acid; 3beta,7alpha-Dihydroxy-5beta-cholanic acid [cytosol] | several | - | SLCO1B3 or SLCO1B1 or SLC51A or SLC51B | 25210150, 26579438 Closed in the default model.
MAR12268: Isochenodeoxycholic acid transport via sodium cotransport | 2 Na+ [extracellular] + Isochenodeoxycholic acid; 3beta,7alpha-Dihydroxy-5beta-cholanic acid [extracellular] → 2 Na+ [cytosol] + Isochenodeoxycholic acid; 3beta,7alpha-Dihydroxy-5beta-cholanic acid [cytosol] | several | - | SLC10A1 or SLC10A2 | 25210150, 26579438 Closed in the default model.
MAR12269: Isocholic acid ABC bile acid transporter | ATP [cytosol] + H2O [cytosol] + Isochenodeoxycholic acid; 3beta,7alpha,12alpha-Trihydroxy-5beta-cholanic acid [cytosol] → ADP [cytosol] + H+ [cytosol] + Pi [cytosol] + Isochenodeoxycholic acid; 3beta,7alpha,12alpha-Trihydroxy-5beta-cholanic acid [extracellular] | several | - | ABCC2 or ABCB11 or ABCC3 or ABCC4 | 25210150, 26579438, 23506869 Closed in the default model.
MAR12270: Isocholic acid transport via bicarbonate countertransport | HCO3- [cytosol] + Isochenodeoxycholic acid; 3beta,7alpha,12alpha-Trihydroxy-5beta-cholanic acid [extracellular] → HCO3- [extracellular] + Isochenodeoxycholic acid; 3beta,7alpha,12alpha-Trihydroxy-5beta-cholanic acid [cytosol] | several | - | SLCO1B3 or SLCO1B1 or SLC51A or SLC51B | 25210150, 26579438 Closed in the default model.
MAR12271: Isocholic acid transport via sodium cotransport | 2 Na+ [extracellular] + Isochenodeoxycholic acid; 3beta,7alpha,12alpha-Trihydroxy-5beta-cholanic acid [extracellular] → 2 Na+ [cytosol] + Isochenodeoxycholic acid; 3beta,7alpha,12alpha-Trihydroxy-5beta-cholanic acid [cytosol] | several | - | SLC10A1 or SLC10A2 | 25210150, 26579438 Closed in the default model.
MAR12280: Lithocholic acid 3-sulfate ABC bile acid transporter | ATP [cytosol] + H2O [cytosol] + Lithocholic acid 3-sulfate [cytosol] → ADP [cytosol] + H+ [cytosol] + Pi [cytosol] + Lithocholic acid 3-sulfate [extracellular] | several | - | ABCC2 or ABCC3 or ABCG2 or ABCC4 | 19131563, 25210150 Closed in the default model.
MAR12281: Lithocholic acid 3-sulfate transport via bicarbonate countertransport | HCO3- [cytosol] + Lithocholic acid 3-sulfate [extracellular] → HCO3- [extracellular] + Lithocholic acid 3-sulfate [cytosol] | several | - | SLCO1B3 or SLCO1B1 | 19131563 Closed in the default model.
MAR12284: Taurocholic acid 3-sulfate ABC bile acid transporter | ATP [cytosol] + H2O [cytosol] + Taurocholic acid 3-sulfate [cytosol] → ADP [cytosol] + H+ [cytosol] + Pi [cytosol] + Taurocholic acid 3-sulfate [extracellular] | several | - | ABCC2 or ABCC3 or ABCG2 or ABCC4 | 19131563, 25210150 Closed in the default model.
MAR12285: Taurocholic acid 3-sulfate transport via bicarbonate countertransport | HCO3- [cytosol] + Taurocholic acid 3-sulfate [extracellular] → HCO3- [extracellular] + Taurocholic acid 3-sulfate [cytosol] | several | - | SLCO1B3 or SLCO1B1 | 19131563 Closed in the default model.
MAR12287: Taurochenodeoxycholic acid 3-sulfate ABC bile acid transporter | ATP [cytosol] + H2O [cytosol] + Taurochenodeoxycholic acid 3-sulfate [cytosol] → ADP [cytosol] + H+ [cytosol] + Pi [cytosol] + Taurochenodeoxycholic acid 3-sulfate [extracellular] | several | - | ABCC2 or ABCC3 or ABCG2 or ABCC4 | 19131563, 25210150 Closed in the default model.
MAR12288: Taurochenodeoxycholic acid 3-sulfate transport via bicarbonate countertransport | HCO3- [cytosol] + Taurochenodeoxycholic acid 3-sulfate [extracellular] → HCO3- [extracellular] + Taurochenodeoxycholic acid 3-sulfate [cytosol] | several | - | SLCO1B3 or SLCO1B1 | 19131563 Closed in the default model.
MAR12291: Taurodeoxycholic acid 3-sulfate ABC bile acid transporter | ATP [cytosol] + H2O [cytosol] + Taurodeoxycholic acid 3-sulfate [cytosol] → ADP [cytosol] + H+ [cytosol] + Pi [cytosol] + Taurodeoxycholic acid 3-sulfate [extracellular] | several | - | ABCC2 or ABCC3 or ABCG2 or ABCC4 | 19131563, 25210150 Closed in the default model.
MAR12292: Taurodeoxycholic acid 3-sulfate transport via bicarbonate countertransport | HCO3- [cytosol] + Taurodeoxycholic acid 3-sulfate [extracellular] → HCO3- [extracellular] + Taurodeoxycholic acid 3-sulfate [cytosol] | several | - | SLCO1B3 or SLCO1B1 | 19131563 Closed in the default model.
MAR12294: taurohyocholic acid ABC bile acid transporter | ATP [cytosol] + H2O [cytosol] + Taurohyocholic acid; N-(3alpha,6alpha,7alpha-Trihydroxy-5beta-cholan-24-oyl)taurine [cytosol] → ADP [cytosol] + H+ [cytosol] + Pi [cytosol] + Taurohyocholic acid; N-(3alpha,6alpha,7alpha-Trihydroxy-5beta-cholan-24-oyl)taurine [extracellular] | several | - | ABCC2 or ABCB11 or ABCC3 | 25210150, 26579438 Closed in the default model.
MAR12295: taurohyocholic acid transport via bicarbonate countertransport | HCO3- [cytosol] + Taurohyocholic acid; N-(3alpha,6alpha,7alpha-Trihydroxy-5beta-cholan-24-oyl)taurine [extracellular] → HCO3- [extracellular] + Taurohyocholic acid; N-(3alpha,6alpha,7alpha-Trihydroxy-5beta-cholan-24-oyl)taurine [cytosol] | several | - | SLCO1B3 or SLCO1B1 or SLC51A or SLC51B | 25210150, 26579438 Closed in the default model.
MAR12296: taurohyocholic acid transport via sodium cotransport | 2 Na+ [extracellular] + Taurohyocholic acid; N-(3alpha,6alpha,7alpha-Trihydroxy-5beta-cholan-24-oyl)taurine [extracellular] → 2 Na+ [cytosol] + Taurohyocholic acid; N-(3alpha,6alpha,7alpha-Trihydroxy-5beta-cholan-24-oyl)taurine [cytosol] | several | - | SLC10A1 or SLC10A2 | 25210150, 26579438 Closed in the default model.
MAR12297: Tauroursodeoxycholic acid 3-sulfate ABC bile acid transporter | ATP [cytosol] + H2O [cytosol] + Tauroursodeoxycholic acid 3-sulfate [cytosol] → ADP [cytosol] + H+ [cytosol] + Pi [cytosol] + Tauroursodeoxycholic acid 3-sulfate [extracellular] | several | - | ABCC2 or ABCC3 or ABCG2 or ABCC4 | 19131563, 25210150 Closed in the default model.
MAR12298: Tauroursodeoxycholic acid 3-sulfate transport via bicarbonate countertransport | HCO3- [cytosol] + Tauroursodeoxycholic acid 3-sulfate [extracellular] → HCO3- [extracellular] + Tauroursodeoxycholic acid 3-sulfate [cytosol] | several | - | SLCO1B3 or SLCO1B1 | 19131563 Closed in the default model.
MAR12300: Ursocholic acid ABC bile acid transporter | ATP [cytosol] + H2O [cytosol] + Ursocholic acid; 3alpha,7beta,12alpha-Trihydroxy-5beta-cholan-24-oic acid; 3alpha,7beta,12alpha-Trihydroxy-5beta-cholanic acid; 7beta-Hydroxyisocholic acid; 7-Epicholic acid [cytosol] → ADP [cytosol] + H+ [cytosol] + Pi [cytosol] + Ursocholic acid; 3alpha,7beta,12alpha-Trihydroxy-5beta-cholan-24-oic acid; 3alpha,7beta,12alpha-Trihydroxy-5beta-cholanic acid; 7beta-Hydroxyisocholic acid; 7-Epicholic acid [extracellular] | several | - | ABCC2 or ABCB11 or ABCC3 or ABCC4 | 25210150, 26579438, 23506869 Closed in the default model.
MAR12301: Ursocholic acid transport via bicarbonate countertransport | HCO3- [cytosol] + Ursocholic acid; 3alpha,7beta,12alpha-Trihydroxy-5beta-cholan-24-oic acid; 3alpha,7beta,12alpha-Trihydroxy-5beta-cholanic acid; 7beta-Hydroxyisocholic acid; 7-Epicholic acid [extracellular] → HCO3- [extracellular] + Ursocholic acid; 3alpha,7beta,12alpha-Trihydroxy-5beta-cholan-24-oic acid; 3alpha,7beta,12alpha-Trihydroxy-5beta-cholanic acid; 7beta-Hydroxyisocholic acid; 7-Epicholic acid [cytosol] | several | - | SLCO1B3 or SLCO1B1 or SLC51A or SLC51B | 25210150, 26579438 Closed in the default model.
MAR12302: Ursocholic acid transport via sodium cotransport | 2 Na+ [extracellular] + Ursocholic acid; 3alpha,7beta,12alpha-Trihydroxy-5beta-cholan-24-oic acid; 3alpha,7beta,12alpha-Trihydroxy-5beta-cholanic acid; 7beta-Hydroxyisocholic acid; 7-Epicholic acid [extracellular] → 2 Na+ [cytosol] + Ursocholic acid; 3alpha,7beta,12alpha-Trihydroxy-5beta-cholan-24-oic acid; 3alpha,7beta,12alpha-Trihydroxy-5beta-cholanic acid; 7beta-Hydroxyisocholic acid; 7-Epicholic acid [cytosol] | several | - | SLC10A1 or SLC10A2 | 25210150, 26579438 Closed in the default model.
MAR10082 | ATP [cytosol] + H2O [cytosol] + omega-muricholic acid [cytosol] → ADP [cytosol] + H+ [cytosol] + Pi [cytosol] + omega-muricholic acid [extracellular] | several | - | ABCB11 or ABCC3 | 17404808, 19498215 Closed in the default model.
MAR10118 | 2 Na+ [extracellular] + omega-muricholic acid [extracellular] → 2 Na+ [cytosol] + omega-muricholic acid [cytosol] | several | - | SLC10A1 | 17404808, 19498215 Closed in the default model.
MAR10103 | ATP [cytosol] + H2O [cytosol] + hyocholic acid [cytosol] → ADP [cytosol] + H+ [cytosol] + Pi [cytosol] + hyocholic acid [extracellular] | several | - | ABCB11 or ABCC3 | 17404808, 19498215 Closed in the default model.
MAR10119 | 2 Na+ [extracellular] + hyocholic acid [extracellular] → 2 Na+ [cytosol] + hyocholic acid [cytosol] | several | - | SLC10A1 | 17404808, 19498215 Closed in the default model.
MAR10110 | ATP [cytosol] + H2O [cytosol] + dehydrocholic acid [cytosol] → ADP [cytosol] + H+ [cytosol] + Pi [cytosol] + dehydrocholic acid [extracellular] | several | - | ABCB11 or ABCC3 | 17404808, 19498215 Closed in the default model.
MAR10120 | 2 Na+ [extracellular] + dehydrocholic acid [extracellular] → 2 Na+ [cytosol] + dehydrocholic acid [cytosol] | several | - | SLC10A1 | 17404808, 19498215 Closed in the default model.
MAR10125 | ATP [cytosol] + H2O [cytosol] + tauro-hyodeoxycholic acid [cytosol] → ADP [cytosol] + H+ [cytosol] + Pi [cytosol] + tauro-hyodeoxycholic acid [extracellular] | several | - | ABCB11 or ABCC3 | 17404808, 19498215 Closed in the default model.
MAR10127 | 2 Na+ [extracellular] + tauro-hyodeoxycholic acid [extracellular] → 2 Na+ [cytosol] + tauro-hyodeoxycholic acid [cytosol] | several | - | SLC10A1 | 17404808, 19498215 Closed in the default model.
Boundary reactions, extracellular, both ways: lathosterol.